AGORA2 Klebsiella pneumoniae UHKPC48: Unassigned
Organism: Klebsiella pneumoniae UHKPC48
6 reactions and 14 genes.
Reactions are grouped by the subsystem they have in other AGORA2 strains.

reaction | equation | compartment | EC | gene rule | PMID
OAADC: Oxaloacetate Decarboxylase | H+ + Oxaloacetate → CO2 + Pyruvate | cytoplasm | 1.1.1.38, 1.1.1.40, 4.1.1.-, 4.1.1.3 | HK51_RS20035 or HK51_RS20030 or HK51_RS20025 | -
r0318i: Propanoate:CoA ligase (AMP-forming) irreversible | ATP + H+ + Propionate → Propinol adenylate + Diphosphate | cytoplasm | - | WP_002885145.1 or HK51_RS16515 | -
r0220: Propinol Adenylate:Coa Ligase (AMP-Forming) Ec:6.2.1.17 Ec:6.2.1.1 | Propinol adenylate + CoA ⇌ AMP + H+ + Propanoyl-CoA | cytoplasm | 6.2.1.17 | WP_002885145.1 or HK51_RS16515 | -
r0339: ATP:(R)-Glycerate 3-Phosphotransferase Ec:2.7.1.31 | ATP + D-glycerate → 3-Phospho-D-glycerate + ADP + H+ | cytoplasm | 2.7.1.31 | HK51_RS08705 or HK51_RS07575 or HK51_RS18550 or WP_002904836.1 or WP_002915222.1 or WP_002907739.1 or HK51_RS09235 or HK51_RS11415 | -
r0422: Isocitrate:NADP+ Oxidoreductase (Decarboxylating) Ec:1.1.1.42 | Isocitrate + NADP+ ⇌ oxalatosuccinate(3-) + H+ + NADPH | cytoplasm | 1.1.1.42 | HK51_RS12365 | -
r0082: Oxalosuccinate:NADP+ Oxidoreductase (Decarboxylating) Ec:1.1.1.42 | oxalatosuccinate(3-) + H+ → 2-Oxoglutarate + CO2 | cytoplasm | 1.1.1.42 | HK51_RS12365 | -

Genes: HK51_RS20035, HK51_RS20030, HK51_RS20025, HK51_RS12365, WP_002885145.1, HK51_RS16515, HK51_RS08705, HK51_RS07575, HK51_RS18550, WP_002904836.1, WP_002915222.1, WP_002907739.1, HK51_RS09235, HK51_RS11415